AGORA2 Bifidobacterium adolescentis DSM 20087: Glycine, serine, alanine, and threonine metabolism
Organism: Bifidobacterium adolescentis DSM 20087
16 reactions and 16 genes.

reaction | equation | compartment | EC | gene rule | PMID
acetyl-phosphate methylamine:thioredoxin disulfide | Acetyl phosphate + Water + methylammonium + Oxidized thioredoxin <=> proton + hydrogenphosphate + Sarcosine + Reduced thioredoxin | cytosol | - | - | -
aspartate kinase, irreversible | L-aspartate + ATP => 4-Phospho-L-aspartate + ADP | cytosol | - | T509_RS02630 or T509_RS02635 | -
aspartate-semialdehyde dehydrogenase | L-Aspartate 4-semialdehyde + Nicotinamide adenine dinucleotide phosphate + hydrogenphosphate <=> 4-Phospho-L-aspartate + proton + Nicotinamide adenine dinucleotide phosphate - reduced | cytosol | 1.2.1.11 | T509_RS02625 | -
glycine cleavage complex | S-Aminomethyldihydrolipoylprotein + 5,6,7,8-Tetrahydrofolate => Dihydrolipolprotein + 5,10-Methylenetetrahydrofolate + Ammonium | cytosol | 2.1.2.10 | unknown gene and T509_RS07405 | -
glycine-cleavage complex | Dihydrolipolprotein + Nicotinamide adenine dinucleotide => proton + Lipoylprotein + Nicotinamide adenine dinucleotide - reduced | cytosol | 1.8.1.4 | (T509_RS07405 and unknown genes and T509_RS07405) | -
Glycine Hydroxymethyltransferase, Reversible | L-serine + 5,6,7,8-Tetrahydrofolate <=> Glycine + Water + 5,10-Methylenetetrahydrofolate | cytosol | 2.1.2.1 | T509_RS05105 | -
Glycine N-Methyltransferase | S-Adenosyl-L-methionine + Glycine => S-Adenosyl-L-homocysteine + proton + Sarcosine | cytosol | 2.1.1.156, 2.1.1.162, 2.1.1.20 | - | -
homoserine dehydrogenase (NADH) | L-homoserine + Nicotinamide adenine dinucleotide <=> L-Aspartate 4-semialdehyde + proton + Nicotinamide adenine dinucleotide - reduced | cytosol | 1.1.1.3 | T509_RS07060 | -
homoserine dehydrogenase (NADPH) | L-homoserine + Nicotinamide adenine dinucleotide phosphate <=> L-Aspartate 4-semialdehyde + proton + Nicotinamide adenine dinucleotide phosphate - reduced | cytosol | 1.1.1.3 | T509_RS07060 | -
homoserine kinase | ATP + L-homoserine => ADP + proton + O-phosphonato-L-homoserine(2-) | cytosol | 2.7.1.39 | T509_RS01405 or T509_RS07065 | -
Threonine Synthase | Water + O-phosphonato-L-homoserine(2-) => hydrogenphosphate + L-threonine | cytosol | 4.2.3.1 | T509_RS05100 | -
Threonine aldolase | L-threonine => Acetaldehyde + Glycine | cytosol | - | T509_RS00520 | -
L-Threonine Deaminase | L-threonine => 2-Oxobutanoate + Ammonium | cytosol | 4.3.1.19 | T509_RS07820 | -
3-Phospho-D-glycerateNAD+ 2-oxidoreductase | 3-Phospho-D-glycerate + Nicotinamide adenine dinucleotide <=> 3-phosphonatooxypyruvate(3-) + proton + Nicotinamide adenine dinucleotide - reduced | cytosol | 1.1.1.95 | T509_RS08075 or T509_RS01760 or T509_RS03865 | -
Phosphoserine Transaminase | 3-phosphonatooxypyruvate(3-) + L-glutamate => 2-Oxoglutarate + O-Phospho-L-serine | cytosol | 2.6.1.52 | T509_RS01315 | -
Phosphoserine Phosphatase (L-Serine) | Water + O-Phospho-L-serine => hydrogenphosphate + L-serine | cytosol | 3.1.3.3 | T509_RS00425 | -

Genes: T509_RS02625, T509_RS02630, T509_RS02635, T509_RS07405, T509_RS05105, T509_RS07060, T509_RS01405, T509_RS07065, T509_RS08075, T509_RS01760, T509_RS03865, T509_RS01315, T509_RS00425, T509_RS00520, T509_RS07820, T509_RS05100